Cationic antimicrobial peptide (CAMP) resistance - Klebsiella pneumoniae subsp. pneumoniae KPNIH29
KEGG pathway kpv01503
Organism: Klebsiella pneumoniae subsp. pneumoniae KPNIH29 (Prokaryotes > Bacteria > Enterobacteria > Klebsiella)
Projected from a reference pathway through KEGG orthologs, so not all of it need apply to this organism.
Only part of this genome's gene assignments is listed here.
Class: Human Diseases > Drug resistance: antimicrobial

Interactions and regulation (reference wiring, genes placed by orthology):
* C18G peptide activates KPNIH29_10075 [phoQ].
* KPNIH29_10075 [phoQ] activates KPNIH29_10080 [phoP].
* KPNIH29_10080 [phoP] induces expression of KPNIH29_07630 [pagP], KPNIH29_24770 [arnB], KPNIH29_24765 [arnC], KPNIH29_24760 [arnA], arnT, KPNIH29_24745 [arnE] and KPNIH29_24740 [arnF].
* KPNIH29_11200 [sapA] binds KPNIH29_11195 [sapB].
* KPNIH29_11185 [sapD] binds KPNIH29_11195 [sapB].
* KPNIH29_11180 [sapF] binds KPNIH29_11190 [sapC].
* KPNIH29_06150 [acrA]/KPNIH29_07125 [acrA]/KPNIH29_25855 [acrA] binds KPNIH29_06145 [acrB]/KPNIH29_07130 [acrB]/KPNIH29_25860 [acrB].
* The complex of KPNIH29_06150 [acrA]/KPNIH29_07125 [acrA]/KPNIH29_25855 [acrA] + KPNIH29_06145 [acrB]/KPNIH29_07130 [acrB]/KPNIH29_25860 [acrB] binds KPNIH29_22725 [tolC].
* KPNIH29_04840 [lpxA] activates KDO2-lipid A.

Genes:
* KPNIH29_04840: UDP-N-acetylglucosamine acyltransferase [K00677; EC 2.3.1.129]
* KPNIH29_02225: N-acetylmuramoyl-l-alanine amidase II [K01448; EC 3.5.1.28]
* KPNIH29_19255: N-acetylmuramoyl-l-alanine amidase I [K01448; EC 3.5.1.28]
* amiC (KPNIH29_21550): N-acetylmuramoyl-L-alanine amidase [K01448; EC 3.5.1.28]
* KPNIH29_06150: multidrug transporter [K03585]
* KPNIH29_07125: RND transporter MFP subunit [K03585]
* KPNIH29_25855: acriflavine resistance protein E [K03585]
* KPNIH29_00115: protein disulfide isomerase [K03673; EC 1.8.4.15]
* KPNIH29_08410: hydrolase [K03760; EC 2.7.8.43]
* KPNIH29_24260: peptidylprolyl isomerase [K03767; EC 5.2.1.8]
* KPNIH29_04750: serine endoprotease [K04771; EC 3.4.21.107]
* arnT (KPNIH29_24750): 4-amino-4-deoxy-L-arabinose transferase [K07264; EC 2.4.2.43]
* KPNIH29_10075: sensor protein PhoQ [K07637; EC 2.7.13.3]
* cpxA (KPNIH29_00340): two-component sensor protein [K07640; EC 2.7.13.3]
* KPNIH29_08400: sensor protein BasS\/PmrB [K07643; EC 2.7.13.3]
* KPNIH29_10080: transcriptional regulator [K07660]
* KPNIH29_24770: UDP-4-amino-4-deoxy-L-arabinose-oxoglutarate aminotransferase [K07806; EC 2.6.1.87]
* KPNIH29_24760: UDP-4-amino-4-deoxy-L-arabinose formyltransferase [K10011; EC 2.1.2.13, 1.1.1.305]
* KPNIH29_24765: UDP phosphate 4-deoxy-4-formamido-L-arabinose transferase [K10012; EC 2.4.2.53]
* KPNIH29_22725: membrane protein [K12340]
* KPNIH29_24745: 4-amino-4-deoxy-L-arabinose-phospho-UDP flippase [K12962]
* KPNIH29_24740: 4-amino-4-deoxy-L-arabinose-phospho-UDP flippase [K12963]
* KPNIH29_07630: lipid A palmitoyltransferase [K12973; EC 2.3.1.251]
* KPNIH29_25070: phosphoethanolamine transferase [K12975; EC 2.7.8.42]
* KPNIH29_06145: multidrug transporter [K18138]
* KPNIH29_07130: multidrug RND transporter [K18138]
* KPNIH29_25860: multidrug transporter [K18138]
* KPNIH29_11200: peptide ABC transporter substrate-binding protein [K19226]
* KPNIH29_11195: peptide ABC transporter permease [K19227]
* KPNIH29_11190: peptide ABC transporter permease [K19228]
* KPNIH29_11185: peptide ABC transporter ATP-binding protein [K19229]
* KPNIH29_11180: peptide ABC transporter ATP-binding protein [K19230]
